One subsystem of Achromobacter xylosoxidans GCA_029837755.1 (cristalzucsd/Achromobacter_xylosoxidans), a genome-scale metabolic model of Achromobacter xylosoxidans: 4 reactions and 4 genes.
The model file names no subsystems; reactions are grouped by the subsystem or pathway that their identifiers have in BiGG, VMH, KEGG or MetaCyc, so a group may be only a fragment of its pathway.

- 3-(4-Hydroxyphenyl)pyruvate + O2 => CO2 + Homogentisate in the cytoplasm. 4 Hydroxyphenylpyruvateoxygen oxidoreductase (EC 1.13.11.27), encoded by G_MDH0520960__46__1 [MDH0520960.1].
- O2 + Homogentisate => H+ + 4 Maleylacetoacetate in the cytoplasm. Homogentisateoxygen 1 2 oxidoreductase decyclizing (EC 1.13.11.5), encoded by G_MDH0518729__46__1 [MDH0518729.1] or G_MDH0518729__46__1 [MDH0518729.1].
- 4 Maleylacetoacetate => 4 Fumarylacetoacetate in the cytoplasm. Maleylacetoacetate isomerase (EC 5.2.1.2), encoded by G_MDH0520949__46__1 [MDH0520949.1].
- H2O + 4 Fumarylacetoacetate => H+ + Acetoacetate + Fumarate in the cytoplasm. Fumarylacetoacetase (EC 3.7.1.2), encoded by G_MDH0518728__46__1 [MDH0518728.1].

Genes: G_MDH0520960__46__1, G_MDH0520949__46__1, G_MDH0518728__46__1, G_MDH0518729__46__1

Subsystem: Tyrosine metabolism